AGORA2 Escherichia coli 2867750: Fatty acid oxidation
Organism: Escherichia coli 2867750
21 reactions and 22 genes.

1. acetyl-CoA C-acyltransferase (butanoyl-CoA) (r) (ACACT2r), EC 2.3.1.16
   Acetyl-CoA + Butanoyl-CoA <=> 3-Oxohexanoyl-CoA + Coenzyme A  (cytosol)
   Genes: (WP_001707214.1 or EC2867750_RS22335 or EC2867750_RS13680 or WP_000438743.1) or (EC2867750_RS16750 or EC2867750_RS13680 or EC2867750_RS22335 or WP_000656029.1)
   MetaNetX MNXR343

2. acetyl-CoA C-acyltransferase (hexanoyl-CoA) (r) (ACACT3r), EC 2.3.1.16
   Acetyl-CoA + Hexanoyl-CoA (n-C6:0CoA) <=> 3-Oxooctanoyl-CoA + Coenzyme A  (cytosol)
   Genes: EC2867750_RS13680 or WP_000438743.1 or WP_001707214.1 or EC2867750_RS22335
   MetaNetX MNXR344

3. acetyl-CoA C-acyltransferase (octanoyl-CoA) (r) (ACACT4r), EC 2.3.1.16
   Acetyl-CoA + Octanoyl-CoA (n-C8:0CoA) <=> 3-Oxodecanoyl-CoA + Coenzyme A  (cytosol)
   Genes: WP_000438743.1 or EC2867750_RS13680 or EC2867750_RS22335 or WP_001707214.1
   MetaNetX MNXR345

4. acetyl-CoA C-acyltransferase (decanoyl-CoA) (r) (ACACT5r), EC 2.3.1.16
   Acetyl-CoA + Decanoyl-CoA (n-C10:0CoA) <=> 3-Oxododecanoyl-CoA + Coenzyme A  (cytosol)
   Genes: EC2867750_RS13680 or WP_000438743.1 or WP_001707214.1 or EC2867750_RS22335
   MetaNetX MNXR346

5. acetyl-CoA C-acyltransferase (dodecanoyl-CoA) (r) (ACACT6r), EC 2.3.1.16
   Acetyl-CoA + Dodecanoyl-CoA (n-C12:0CoA) <=> 3-Oxotetradecanoyl-CoA + Coenzyme A  (cytosol)
   Genes: WP_001707214.1 or EC2867750_RS22335 or EC2867750_RS13680 or WP_000438743.1
   MetaNetX MNXR347

6. acetyl-CoA C-acyltransferase (tetradecanoyl-CoA) (r) (ACACT7r), EC 2.3.1.16
   Acetyl-CoA + Tetradecanoyl-CoA (n-C14:0CoA) <=> 3-oxopalmitoyl-CoA(4-) + Coenzyme A  (cytosol)
   Genes: EC2867750_RS22335 or WP_001707214.1 or WP_000438743.1 or EC2867750_RS13680
   MetaNetX MNXR348

7. O-Acylcarnitine acylhydrolase (ACAH)
   Water + O-Acylcarnitine <=> R total + L-Carnitine + proton  (cytosol)
   Genes: EC2867750_RS03915 or WP_000815435.1

8. crotonobetainyl-CoA: carnitine CoA transferase (CRNCBCT), EC 2.8.3.21
   L-Carnitine + crotonobetainyl-CoA <=> L-Carnitinyl-CoA + crotonobetaine  (cytosol)
   Genes: EC2867750_RS00175
   MetaNetX MNXR94174

9. Butyrobetainyl-CoA conversion to crotonobetainyl-CoA (BBTCOAOX)
   gamma-butyrobetainyl-CoA + Nicotinamide adenine dinucleotide <=> crotonobetainyl-CoA + proton + Nicotinamide adenine dinucleotide - reduced  (cytosol)

10. Acylcoa Hydrolase, Cis, Cis-11, 14-Eicosadienoyl Coenzyme A (CE4843HYDc)
   cis,cis-11,14-eicosadienoyl-CoA + Water => Coenzyme A + Cis,Cis-11,14-Eicosadienoic Acid + proton  (cytosol)
   Genes: EC2867750_RS01855 or EC2867750_RS12735 or WP_001465454.1

11. (13Z,16Z)-Docosadi-13,16-enoyl-CoA hydrolase (DCOAH)
   (13Z,16Z)-Docosadi-13,16-enoyl-CoA + Water <=> Coenzyme A + 13,16-Docosadienoic acid + 2 proton  (cytosol)
   Genes: EC2867750_RS01855 or WP_001465454.1 or EC2867750_RS12735

12. fatty-acyl-ACP hydrolase (FA80ACPHi), EC 3.1.2.21
   Water + Octanoyl-ACP (n-C8:0ACP) => acyl carrier protein + proton + octanoate (n-C8:0)  (cytosol)
   Genes: WP_001465454.1 or EC2867750_RS12735 or EC2867750_RS01855
   MetaNetX MNXR82687

13. Acetyl Coenzyme A Acp Transacylase (ACOATA), EC 2.3.1.38
   acyl carrier protein + Acetyl-CoA <=> Acetyl-ACP + Coenzyme A  (cytosol)
   Genes: EC2867750_RS05895 and EC2867750_RS05915
   MetaNetX MNXR35617

14. fatty-acyl-ACP hydrolase (FAACPH)
   Decanoyl-ACP (n-C10:0ACP) + Water <=> acyl carrier protein + caprate + proton  (cytosol)
   Genes: EC2867750_RS12735 or WP_001465454.1 or EC2867750_RS01855

15. Malonyl Coenzyme A-Acp Transacylase (MCOATA), EC 2.3.1.85
   acyl carrier protein + Malonyl-CoA <=> Coenzyme A + Malonyl-[acyl-carrier protein]  (cytosol)
   Genes: WP_001387724.1 or EC2867750_RS05900
   MetaNetX MNXR35619

16. (3S)-3-Hydroxyacyl-CoA:NAD+ oxidoreductase (HACLCOAOR)
   (S)-3-Hydroxyacyl-CoA + Nicotinamide adenine dinucleotide <=> 3-Oxoacyl-CoA + proton + Nicotinamide adenine dinucleotide - reduced  (cytosol)
   Genes: EC2867750_RS22340 or EC2867750_RS13675

17. Palmitoyl Coenzyme A Hydrolase (HMR_0366), EC 3.1.2.2
   clupanodonyl CoA + Water => clupanodonic acid + Coenzyme A + proton  (cytosol)
   Genes: WP_001465454.1 or EC2867750_RS12735 or EC2867750_RS01855

18. Palmitoyl Coenzyme A Hydrolase (HMR_0382), EC 3.1.2.2
   11Z,14Z,17Z-Eicosatrienoyl Coenzyme A + Water => 11,14,17-Eicosatrienoic acid + Coenzyme A + proton  (cytosol)
   Genes: EC2867750_RS12735 or WP_001465454.1 or EC2867750_RS01855

19. Palmitoyl Coenzyme A Hydrolase (HMR_0414), EC 3.1.2.2
   adrenyl coenzyme A + Water => adrenic acid + Coenzyme A + proton  (cytosol)
   Genes: WP_001465454.1 or EC2867750_RS12735 or EC2867750_RS01855

20. Palmitoyl-CoA:retinol O-acyltransferase (PCOAAT)
   O2 + Palmitoyl-CoA (n-C16:0CoA) + All-trans-Retinol => Retinyl Palmitate + Coenzyme A + Water  (cytosol)
   Genes: WP_000086722.1 or EC2867750_RS13420 or WP_001388156.1

21. (5-Glutamyl)-Peptide:Amino-Acid 5-Glutamyltransferase Arachidonic Acid Metabolism (r0641), EC 3.4.19.14
   Water + leukotriene C4(2-) <=> L-glutamate + Leukotriene D4  (cytosol)
   Genes: WP_000513775.1
   MetaNetX MNXR100134